Cecum.out.p_ctg.gfa.seq.fa.len.linear.fa.bin.762 (ParkinsonLab/ChickenGIT_modeling): pyruvate fermentation to ethanol II
Organism: an organism or community that the file does not name
17 reactions and 3 genes.

1. Ethanol:NAD+ oxidoreductase, EC 1.1.1.1
   NAD + Ethanol <-> H+ + Acetaldehyde + NADH  (cytosol)
   Genes: sequence_1_340831_343410

2. Glycerol:NAD+ oxidoreductase, EC 1.1.1.1
   NAD + Glycerol <-> H+ + NADH + D-Glyceraldehyde  (cytosol)
   Genes: sequence_1_340831_343410 or sequence_1_813245_814333

3. Retinol:NAD+ oxidoreductase, EC 1.1.1.1
   NAD + Retinol <-> H+ + NADH + Retinal  (cytosol)
   Genes: sequence_1_340831_343410

4. Propane-1,3-diol:NAD+ 1-oxidoreductase, EC 1.1.1.1
   H+ + NADH + Propanal <-> NAD + Optal  (cytosol)
   Genes: sequence_1_340831_343410 or sequence_1_749121_750272

5. Phenylethylalcohol:NAD+ oxidoreductase, EC 1.1.1.1
   NAD + 2-phenylethanol <-> H+ + NADH + alpha-Tolualdehyde  (cytosol)
   Genes: sequence_1_340831_343410

6. 4-Hydroxyphenylethanol:NAD+ oxidoreductase, EC 1.1.1.1
   NAD + Tyrosol <-> H+ + NADH + 4-Hydroxyphenylacetaldehyde  (cytosol)
   Genes: sequence_1_340831_343410

7. rxn03282, EC 1.1.1.1
   NAD + 5beta-Cholestane-3alpha,7alpha,26-triol <-> H+ + NADH + 3alpha,7alpha-Dihydroxy-5beta-cholestan-26-al  (cytosol)
   Genes: sequence_1_340831_343410

8. 3,4-Dihydroxyphenylethyleneglycol:NAD+ oxidoreductase, EC 1.1.1.1
   NAD + 3,4-Dihydroxyphenylethyleneglycol <-> H+ + NADH + 3,4-Dihydroxymandelaldehyde  (cytosol)
   Genes: sequence_1_340831_343410

9. 3-Methylbutanol:NAD(P) oxidoreductase, EC 1.1.1.1
   NAD + Isoamyl alcohol <-> H+ + NADH + 3-Methylbutanal  (cytosol)
   Genes: sequence_1_340831_343410

10. 1-hydroxymethylnaphthalene:NAD+ oxidoreductase, EC 1.1.1.1
   NAD + 1-Naphthalenemethanol <-> H+ + NADH + 1-Naphthaldehyde  (cytosol)
   Genes: sequence_1_340831_343410

11. (2-naphthyl)methanol:NAD+ oxidoreductase, EC 1.1.1.1
   NAD + (2-Naphthyl)methanol <-> H+ + NADH + 2-Naphthaldehyde  (cytosol)
   Genes: sequence_1_340831_343410

12. Trichloroethanol:NAD+ oxidoreductase, EC 1.1.1.1
   H+ + NADH + Chloral hydrate -> H2O + NAD + Trichloroethanol  (cytosol)
   Genes: sequence_1_340831_343410

13. alcophosphamide:NAD+ oxidoreductase, EC 1.1.1.1
   H+ + NADH + Aldophosphamide <-> NAD + Alcophosphamide  (cytosol)
   Genes: sequence_1_340831_343410

14. 2-phenyl-1,3-propanediol monocarbamate:NAD+ oxidoreductase, EC 1.1.1.1
   NAD + 2-Phenyl-1,3-propanediol monocarbamate <-> H+ + NADH + 3-Carbamoyl-2-phenylpropionaldehyde  (cytosol)
   Genes: sequence_1_340831_343410

15. 4-hydroxy-5-phenyltetrahydro-1,3-oxazin-2-one:NAD+ oxidoreductase, EC 1.1.1.1
   NAD + 4-Hydroxy-5-phenyltetrahydro-1,3-oxazin-2-one <-> H+ + NADH + 5-Phenyl-1,3-oxazinane-2,4-dione  (cytosol)
   Genes: sequence_1_340831_343410

16. trans-3-Chloro-2-propene-1-ol:NAD+ oxidoreductase, EC 1.1.1.1
   NAD + trans-3-Chloro-2-propene-1-ol <-> H+ + NADH + 3-Chloroallyl aldehyde  (cytosol)
   Genes: sequence_1_340831_343410

17. cis-3-Chloro-2-propene-1-ol:NAD+ oxidoreductase, EC 1.1.1.1
   NAD + cis-3-Chloro-2-propene-1-ol <-> H+ + NADH + cis-3-Chloroallyl aldehyde  (cytosol)
   Genes: sequence_1_340831_343410